Transport, periplasmatic in Escherichia coli KTE165 (part 2 of 5)
Subsystem of AGORA2 Escherichia coli KTE165, a genome-scale metabolic model of Escherichia coli KTE165, version 2.01. It holds 1142 reactions.

214. AM1c-glucuronide (cyclosporine) diffusion extracellular to periplasm
   AM1c-glucuronide (cyclosporine) [extracellular space] <-> AM1c-glucuronide (cyclosporine) [periplasm]

215. Glucuronate transport in via proton symport AM1c-glucuronide (cyclosporine), periplasmatic
   AM1c-glucuronide (cyclosporine) [periplasm] + H+ [periplasm] -> AM1c-glucuronide (cyclosporine) [cytosol] + H+ [cytosol]

216. N-(4-Hydroxyphenyl)Propanamide Glucuronide (AM5 Glucuronide) diffusion extracellular to periplasm
   N-(4-Hydroxyphenyl)Propanamide Glucuronide (AM5 Glucuronide) [extracellular space] <-> N-(4-Hydroxyphenyl)Propanamide Glucuronide (AM5 Glucuronide) [periplasm]

217. Glucuronate transport in via proton symport N-(4-Hydroxyphenyl)Propanamide Glucuronide (AM5 Glucuronide), periplasmatic
   N-(4-Hydroxyphenyl)Propanamide Glucuronide (AM5 Glucuronide) [periplasm] + H+ [periplasm] -> N-(4-Hydroxyphenyl)Propanamide Glucuronide (AM5 Glucuronide) [cytosol] + H+ [cytosol]

218. beta-glucuronidase reaction product export N-(4-Hydroxyphenyl)Propanamide (AM5), periplasmatic
   N-(4-Hydroxyphenyl)Propanamide (AM5) [cytosol] -> N-(4-Hydroxyphenyl)Propanamide (AM5) [periplasm]

219. N-(4-Hydroxyphenyl)Propanamide (AM5) diffusion extracellular to periplasm
   N-(4-Hydroxyphenyl)Propanamide (AM5) [extracellular space] <-> N-(4-Hydroxyphenyl)Propanamide (AM5) [periplasm]

220. Desmethylnoralfentanil Glucuronide (AM6 Glucuronide) diffusion extracellular to periplasm
   Desmethylnoralfentanil Glucuronide (AM6 Glucuronide) [extracellular space] <-> Desmethylnoralfentanil Glucuronide (AM6 Glucuronide) [periplasm]

221. Glucuronate transport in via proton symport Desmethylnoralfentanil Glucuronide (AM6 Glucuronide), periplasmatic
   Desmethylnoralfentanil Glucuronide (AM6 Glucuronide) [periplasm] + H+ [periplasm] -> Desmethylnoralfentanil Glucuronide (AM6 Glucuronide) [cytosol] + H+ [cytosol]

222. beta-glucuronidase reaction product export Desmethylnoralfentanil (AM6), periplasmatic
   Desmethylnoralfentanil (AM6) [cytosol] -> Desmethylnoralfentanil (AM6) [periplasm]

223. Desmethylnoralfentanil (AM6) diffusion extracellular to periplasm
   Desmethylnoralfentanil (AM6) [extracellular space] <-> Desmethylnoralfentanil (AM6) [periplasm]

224. Carboxylamiodarone Glucuronide (M19) diffusion extracellular to periplasm
   Carboxylamiodarone Glucuronide (M19) [extracellular space] <-> Carboxylamiodarone Glucuronide (M19) [periplasm]

225. Glucuronate transport in via proton symport Carboxylamiodarone Glucuronide (M19), periplasmatic
   Carboxylamiodarone Glucuronide (M19) [periplasm] + H+ [periplasm] -> Carboxylamiodarone Glucuronide (M19) [cytosol] + H+ [cytosol]

226. beta-glucuronidase reaction product export Carboxylamiodarone (M12), periplasmatic
   Carboxylamiodarone (M12) [cytosol] -> Carboxylamiodarone (M12) [periplasm]

227. Carboxylamiodarone (M12) diffusion extracellular to periplasm
   Carboxylamiodarone (M12) [extracellular space] <-> Carboxylamiodarone (M12) [periplasm]

228. Amiodarone Glucuronide (M16) diffusion extracellular to periplasm
   Amiodarone Glucuronide (M16) [extracellular space] <-> Amiodarone Glucuronide (M16) [periplasm]

229. Glucuronate transport in via proton symport Amiodarone Glucuronide (M16), periplasmatic
   Amiodarone Glucuronide (M16) [periplasm] + H+ [periplasm] -> Amiodarone Glucuronide (M16) [cytosol] + H+ [cytosol]

230. beta-glucuronidase reaction product export Amiodarone, periplasmatic
   Amiodarone [cytosol] -> Amiodarone [periplasm]

231. Amiodarone diffusion extracellular to periplasm
   Amiodarone [extracellular space] <-> Amiodarone [periplasm]

232. Amantadine M6 Glucuronide diffusion extracellular to periplasm
   Amantadine M6 Glucuronide [extracellular space] <-> Amantadine M6 Glucuronide [periplasm]

233. Glucuronate transport in via proton symport Amantadine M6 Glucuronide, periplasmatic
   Amantadine M6 Glucuronide [periplasm] + H+ [periplasm] -> Amantadine M6 Glucuronide [cytosol] + H+ [cytosol]

234. beta-glucuronidase reaction product export Oxidation Product Of M3 M6, periplasmatic
   Oxidation Product Of M3 M6 [cytosol] -> Oxidation Product Of M3 M6 [periplasm]

235. Oxidation Product Of M3 M6 diffusion extracellular to periplasm
   Oxidation Product Of M3 M6 [extracellular space] <-> Oxidation Product Of M3 M6 [periplasm]

236. 4-Aminobenzoylglycine Glucuronide diffusion extracellular to periplasm
   4-Aminobenzoylglycine Glucuronide [extracellular space] <-> 4-Aminobenzoylglycine Glucuronide [periplasm]

237. Glucuronate transport in via proton symport 4-Aminobenzoylglycine Glucuronide, periplasmatic
   4-Aminobenzoylglycine Glucuronide [periplasm] + H+ [periplasm] -> 4-Aminobenzoylglycine Glucuronide [cytosol] + H+ [cytosol]

238. beta-glucuronidase reaction product export 4-Aminobenzoylglycine, periplasmatic
   4-Aminobenzoylglycine [cytosol] -> 4-Aminobenzoylglycine [periplasm]

239. 4-Aminobenzoylglycine diffusion extracellular to periplasm
   4-Aminobenzoylglycine [extracellular space] <-> 4-Aminobenzoylglycine [periplasm]

240. 7-Amino Nitrozepam diffusion extracellular to periplasm
   7-Amino Nitrozepam [extracellular space] <-> 7-Amino Nitrozepam [periplasm]

241. L-arabinose diffusion extracellular to periplasm
   L-arabinose [extracellular space] <-> L-arabinose [periplasm]

242. L-arabinose transport via ABC system, periplasmatic, EC 3.6.3.17
   L-arabinose [periplasm] + ATP [cytosol] + H2O [cytosol] -> ADP [cytosol] + L-arabinose [cytosol] + H+ [cytosol] + phosphate [cytosol]

243. Arbutin diffusion extracellular to periplasm
   Arbutin [extracellular space] <-> Arbutin [periplasm]

244. arbutin transport via PEP:Pyr PTS, periplasmatic
   Arbutin [periplasm] + Phosphoenolpyruvate [cytosol] -> Arbutin 6-phosphate [cytosol] + Pyruvate [cytosol]

245. L-arginine diffusion extracellular to periplasm
   L-arginine [extracellular space] <-> L-arginine [periplasm]

246. Y+Lat2 Utilized Transport, periplasmatic
   L-arginine [periplasm] + Ornithine [cytosol] <-> L-arginine [cytosol] + Ornithine [periplasm]

247. ornithine transport via ABC system, periplasmatic, EC 3.6.3.21
   ATP [cytosol] + H2O [cytosol] + Ornithine [periplasm] -> ADP [cytosol] + H+ [cytosol] + Ornithine [cytosol] + phosphate [cytosol]

248. putrescine/ornithine antiporter, periplasmatic
   Ornithine [cytosol] + Putrescine [periplasm] <-> Ornithine [periplasm] + Putrescine [cytosol]

249. Ornithine diffusion extracellular to periplasm
   Ornithine [extracellular space] <-> Ornithine [periplasm]

250. putrescine excretion (cytosol to extracellular), periplasmatic
   Putrescine [cytosol] -> Putrescine [periplasm]

251. Putrescine-ABC transport, periplasmatic, EC 3.6.3.31
   ATP [cytosol] + H2O [cytosol] + Putrescine [periplasm] -> ADP [cytosol] + H+ [cytosol] + phosphate [cytosol] + Putrescine [cytosol]

252. putrescine transport in via proton symport, periplasmatic
   H+ [periplasm] + Putrescine [periplasm] -> H+ [cytosol] + Putrescine [cytosol]

253. Putrescine diffusion extracellular to periplasm
   Putrescine [extracellular space] <-> Putrescine [periplasm]

254. L-asparagine diffusion extracellular to periplasm
   L-asparagine [extracellular space] <-> L-asparagine [periplasm]

255. L-asparagine reversible transport via proton symport, periplasmatic
   L-asparagine [periplasm] + H+ [periplasm] <-> L-asparagine [cytosol] + H+ [cytosol]

256. L-aspartate diffusion extracellular to periplasm
   L-aspartate [extracellular space] <-> L-aspartate [periplasm]

257. L-aspartate transport via ABC system, periplasmatic, EC 3.6.3.21
   L-aspartate [periplasm] + ATP [cytosol] + H2O [cytosol] -> ADP [cytosol] + L-aspartate [cytosol] + H+ [cytosol] + phosphate [cytosol]

258. Aspartate transport via proton symport (2 H) irreversible, periplasmatic
   L-aspartate [periplasm] + 2 H+ [periplasm] -> L-aspartate [cytosol] + 2 H+ [cytosol]

259. L-asparate transport via proton symport (3 H), periplasmatic
   L-aspartate [periplasm] + 3 H+ [periplasm] -> L-aspartate [cytosol] + 3 H+ [cytosol]

260. beta-glucuronidase reaction product export atorvastatin-acid, periplasmatic
   atorvastatin-acid [cytosol] -> atorvastatin-acid [periplasm]

261. atorvastatin-acid diffusion extracellular to periplasm
   atorvastatin-acid [extracellular space] <-> atorvastatin-acid [periplasm]

262. atorvastatin-acyl-glucuronide / G2 diffusion extracellular to periplasm
   atorvastatin-acyl-glucuronide / G2 [extracellular space] <-> atorvastatin-acyl-glucuronide / G2 [periplasm]

263. Glucuronate transport in via proton symport atorvastatin-acyl-glucuronide / G2, periplasmatic
   atorvastatin-acyl-glucuronide / G2 [periplasm] + H+ [periplasm] -> atorvastatin-acyl-glucuronide / G2 [cytosol] + H+ [cytosol]

264. atorvastatin-ether-glucuronide -G1 diffusion extracellular to periplasm
   atorvastatin-ether-glucuronide -G1 [extracellular space] <-> atorvastatin-ether-glucuronide -G1 [periplasm]

265. Glucuronate transport in via proton symport atorvastatin-ether-glucuronide -G1, periplasmatic
   atorvastatin-ether-glucuronide -G1 [periplasm] + H+ [periplasm] -> atorvastatin-ether-glucuronide -G1 [cytosol] + H+ [cytosol]

266. atorvastatin-lactone-ether-glucuronide / G3 diffusion extracellular to periplasm
   atorvastatin-lactone-ether-glucuronide / G3 [extracellular space] <-> atorvastatin-lactone-ether-glucuronide / G3 [periplasm]

267. Glucuronate transport in via proton symport atorvastatin-lactone-ether-glucuronide / G3, periplasmatic
   atorvastatin-lactone-ether-glucuronide / G3 [periplasm] + H+ [periplasm] -> atorvastatin-lactone-ether-glucuronide / G3 [cytosol] + H+ [cytosol]

268. beta-glucuronidase reaction product export atorvastatin-lactone, periplasmatic
   atorvastatin-lactone [cytosol] -> atorvastatin-lactone [periplasm]

269. atorvastatin-lactone diffusion extracellular to periplasm
   atorvastatin-lactone [extracellular space] <-> atorvastatin-lactone [periplasm]

270. Bis-(P-Hydroxy-Phenyl)-Pyridyl-2-Methane Glucuronide diffusion extracellular to periplasm
   Bis-(P-Hydroxy-Phenyl)-Pyridyl-2-Methane Glucuronide [extracellular space] <-> Bis-(P-Hydroxy-Phenyl)-Pyridyl-2-Methane Glucuronide [periplasm]

271. Glucuronate transport in via proton symport Bis-(P-Hydroxy-Phenyl)-Pyridyl-2-Methane Glucuronide, periplasmatic
   Bis-(P-Hydroxy-Phenyl)-Pyridyl-2-Methane Glucuronide [periplasm] + H+ [periplasm] -> Bis-(P-Hydroxy-Phenyl)-Pyridyl-2-Methane Glucuronide [cytosol] + H+ [cytosol]

272. beta-glucuronidase reaction product export (Bis-(P-Hydroxyphenyl)-Pyridyl-2-Methane, periplasmatic
   (Bis-(P-Hydroxyphenyl)-Pyridyl-2-Methane [cytosol] -> (Bis-(P-Hydroxyphenyl)-Pyridyl-2-Methane [periplasm]

273. (Bis-(P-Hydroxyphenyl)-Pyridyl-2-Methane diffusion extracellular to periplasm
   (Bis-(P-Hydroxyphenyl)-Pyridyl-2-Methane [extracellular space] <-> (Bis-(P-Hydroxyphenyl)-Pyridyl-2-Methane [periplasm]

274. beta-glucuronidase reaction product export BILR 355, periplasmatic
   BILR 355 [cytosol] -> BILR 355 [periplasm]

275. BILR 355 diffusion extracellular to periplasm
   BILR 355 [extracellular space] <-> BILR 355 [periplasm]

276. BILR M10 diffusion extracellular to periplasm
   BILR M10 [extracellular space] <-> BILR M10 [periplasm]

277. Glucuronate transport in via proton symport BILR M10, periplasmatic
   BILR M10 [periplasm] + H+ [periplasm] -> BILR M10 [cytosol] + H+ [cytosol]

278. BILR M12 diffusion extracellular to periplasm
   BILR M12 [extracellular space] <-> BILR M12 [periplasm]

279. Glucuronate transport in via proton symport BILR M12, periplasmatic
   BILR M12 [periplasm] + H+ [periplasm] -> BILR M12 [cytosol] + H+ [cytosol]

280. beta-glucuronidase reaction product export BILR M14, periplasmatic
   BILR M14 [cytosol] -> BILR M14 [periplasm]

281. BILR M14 diffusion extracellular to periplasm
   BILR M14 [extracellular space] <-> BILR M14 [periplasm]

282. BILR M15 diffusion extracellular to periplasm
   BILR M15 [extracellular space] <-> BILR M15 [periplasm]

283. Glucuronate transport in via proton symport BILR M15, periplasmatic
   BILR M15 [periplasm] + H+ [periplasm] -> BILR M15 [cytosol] + H+ [cytosol]

284. BILR M16 diffusion extracellular to periplasm
   BILR M16 [extracellular space] <-> BILR M16 [periplasm]

285. Glucuronate transport in via proton symport BILR M16, periplasmatic
   BILR M16 [periplasm] + H+ [periplasm] -> BILR M16 [cytosol] + H+ [cytosol]

286. beta-glucuronidase reaction product export BILR M7, periplasmatic
   BILR M7 [cytosol] -> BILR M7 [periplasm]

287. BILR M7 diffusion extracellular to periplasm
   BILR M7 [extracellular space] <-> BILR M7 [periplasm]

288. Bosentan Glucuronide diffusion extracellular to periplasm
   Bosentan Glucuronide [extracellular space] <-> Bosentan Glucuronide [periplasm]

289. Glucuronate transport in via proton symport Bosentan Glucuronide, periplasmatic
   Bosentan Glucuronide [periplasm] + H+ [periplasm] -> Bosentan Glucuronide [cytosol] + H+ [cytosol]

290. beta-glucuronidase reaction product export Bosentan, periplasmatic
   Bosentan [cytosol] -> Bosentan [periplasm]

291. Bosentan diffusion extracellular to periplasm
   Bosentan [extracellular space] <-> Bosentan [periplasm]

292. Biotin diffusion extracellular to periplasm
   Biotin [extracellular space] <-> Biotin [periplasm]

293. Biotin uptake via permease (reversible), periplasmatic
   Biotin [periplasm] <-> Biotin [cytosol]

294. butanesulfonate diffusion extracellular to periplasm
   butanesulfonate [extracellular space] <-> butanesulfonate [periplasm]

295. butanesulfonate transport via ABC system, periplasmatic
   ATP [cytosol] + butanesulfonate [periplasm] + H2O [cytosol] -> ADP [cytosol] + butanesulfonate [cytosol] + H+ [cytosol] + phosphate [cytosol]

296. butyrate diffusion extracellular to periplasm
   Butyrate [extracellular space] <-> Butyrate [periplasm]

297. Butyrate Transport via Proton Symport, Reversible, periplasmatic
   Butyrate [periplasm] + H+ [periplasm] <-> Butyrate [cytosol] + H+ [cytosol]

298. Benzamide transport via proton symport, periplasm
   Benzamide [periplasm] + H+ [periplasm] <-> Benzamide [cytosol] + H+ [cytosol]

299. Benzoic Acid Glucuronide diffusion extracellular to periplasm
   Benzoic Acid Glucuronide [extracellular space] <-> Benzoic Acid Glucuronide [periplasm]

300. Glucuronate transport in via proton symport Benzoic Acid Glucuronide, periplasmatic
   Benzoic Acid Glucuronide [periplasm] + H+ [periplasm] -> Benzoic Acid Glucuronide [cytosol] + H+ [cytosol]

301. beta-glucuronidase reaction product export Benzoate, periplasmatic
   benzoate [cytosol] -> benzoate [periplasm]

302. benzoate diffusion extracellular to periplasm
   benzoate [extracellular space] <-> benzoate [periplasm]

303. chenodeoxycholate diffusion extracellular to periplasm
   chenodeoxycholate [extracellular space] <-> chenodeoxycholate [periplasm]

304. Bile acid transport, chenodeoxycholate, periplasmatic
   chenodeoxycholate [periplasm] + H+ [periplasm] <-> chenodeoxycholate [cytosol] + H+ [cytosol]

305. calcium(2+) diffusion extracellular to periplasm, EC 3.6.3.8
   calcium(2+) [extracellular space] <-> calcium(2+) [periplasm]

306. Calcium transport via proton antiport, irreversible, periplasmatic
   calcium(2+) [periplasm] + H+ [cytosol] -> calcium(2+) [cytosol] + H+ [periplasm]

307. S-carboxy ibuprofen glucuronide diffusion extracellular to periplasm
   S-carboxy ibuprofen glucuronide [extracellular space] <-> S-carboxy ibuprofen glucuronide [periplasm]

308. Glucuronate transport in via proton symport (in),S-carboxy ibuprofen glucuronide, periplasmatic
   S-carboxy ibuprofen glucuronide [periplasm] + H+ [periplasm] -> S-carboxy ibuprofen glucuronide [cytosol] + H+ [cytosol]

309. beta-glucuronidase reaction product export,S-carboxy ibuprofen, periplasmatic
   S-carboxy ibuprofen [cytosol] -> S-carboxy ibuprofen [periplasm]

310. S-carboxy ibuprofen diffusion extracellular to periplasm
   S-carboxy ibuprofen [extracellular space] <-> S-carboxy ibuprofen [periplasm]

311. Cob(I)alamin diffusion extracellular to periplasm
   Cob(I)alamin [extracellular space] <-> Cob(I)alamin [periplasm]

312. Cob(1)alamin transport via ABC system, periplasmatic, EC 3.6.3.33
   ATP [cytosol] + Cob(I)alamin [periplasm] + H2O [cytosol] -> ADP [cytosol] + Cob(I)alamin [cytosol] + H+ [cytosol] + phosphate [cytosol]

313. Cobalamin secretion, periplasmatic
   Cob(I)alamin [cytosol] -> Cob(I)alamin [periplasm]

314. Cob(II)alamin diffusion extracellular to periplasm
   Cob(II)alamin [extracellular space] <-> Cob(II)alamin [periplasm]

315. Cob(II)alamin transport via ABC system, periplasmatic
   ATP [cytosol] + Cob(II)alamin [periplasm] + H2O [cytosol] -> ADP [cytosol] + Cob(II)alamin [cytosol] + H+ [cytosol] + phosphate [cytosol]

316. Carbamazepine Glucuronide diffusion extracellular to periplasm
   Carbamazepine Glucuronide [extracellular space] <-> Carbamazepine Glucuronide [periplasm]

317. Glucuronate transport in via proton symport Carbamazepine Glucuronide, periplasmatic
   Carbamazepine Glucuronide [periplasm] + H+ [periplasm] -> Carbamazepine Glucuronide [cytosol] + H+ [cytosol]

318. beta-glucuronidase reaction product export Carbamazepine, periplasmatic
   Carbamazepine [cytosol] -> Carbamazepine [periplasm]

319. Carbamazepine diffusion extracellular to periplasm
   Carbamazepine [extracellular space] <-> Carbamazepine [periplasm]

320. cadmium transport out via ABC system, periplasmatic
   ATP [cytosol] + Cadmium [cytosol] + H2O [cytosol] -> ADP [cytosol] + Cadmium [periplasm] + H+ [cytosol] + phosphate [cytosol]

321. Cadmium diffusion extracellular to periplasm
   Cadmium [extracellular space] <-> Cadmium [periplasm]

322. CD6168 Glucuronide diffusion extracellular to periplasm
   CD6168 Glucuronide [extracellular space] <-> CD6168 Glucuronide [periplasm]

323. Glucuronate transport in via proton symport CD6168 Glucuronide, periplasmatic
   CD6168 Glucuronide [periplasm] + H+ [periplasm] -> CD6168 Glucuronide [cytosol] + H+ [cytosol]

324. beta-glucuronidase reaction product export CD6168, periplasmatic
   CD6168 [cytosol] -> CD6168 [periplasm]

325. CD6168 diffusion extracellular to periplasm
   CD6168 [extracellular space] <-> CD6168 [periplasm]

326. cellobiose diffusion extracellular to periplasm
   cellobiose [extracellular space] <-> cellobiose [periplasm]

327. cellobiose transport via PEPPyr PTS, periplasmatic
   cellobiose [periplasm] + Phosphoenolpyruvate [cytosol] -> 6-Phospho-beta-D-glucosyl-(1,4)-D-glucose [cytosol] + Pyruvate [cytosol]

328. L-cysteinylglycine diffusion extracellular to periplasm
   L-cysteinylglycine [extracellular space] <-> L-cysteinylglycine [periplasm]

329. L-cysteinylglycine transport via ABC system, periplasmatic
   ATP [cytosol] + L-cysteinylglycine [periplasm] + H2O [cytosol] -> ADP [cytosol] + L-cysteinylglycine [cytosol] + H+ [cytosol] + phosphate [cytosol]

330. Chloramphenicol 3-Glucuronide diffusion extracellular to periplasm
   Chloramphenicol 3-Glucuronide [extracellular space] <-> Chloramphenicol 3-Glucuronide [periplasm]

331. Glucuronate transport in via proton symport Chloramphenicol 3-Glucuronide, periplasmatic
   Chloramphenicol 3-Glucuronide [periplasm] + H+ [periplasm] -> Chloramphenicol 3-Glucuronide [cytosol] + H+ [cytosol]

332. beta-glucuronidase reaction product export Chloramphenicol, periplasmatic
   Chloramphenicol [cytosol] -> Chloramphenicol [periplasm]

333. Chloramphenicol diffusion extracellular to periplasm
   Chloramphenicol [extracellular space] <-> Chloramphenicol [periplasm]

334. Cholate diffusion extracellular to periplasm
   Cholate [extracellular space] <-> Cholate [periplasm]

335. Bile acid transport, cholate, periplasmatic
   Cholate [periplasm] + H+ [periplasm] <-> Cholate [cytosol] + H+ [cytosol]

336. Choline diffusion extracellular to periplasm
   Choline [extracellular space] <-> Choline [periplasm]

337. choline transport via proton symport, reversible, periplasmatic
   Choline [periplasm] + H+ [periplasm] <-> Choline [cytosol] + H+ [cytosol]

338. Citrate diffusion extracellular to periplasm
   Citrate [extracellular space] <-> Citrate [periplasm]

339. Citrate transport via succinate antiport, periplasmatic
   Citrate [periplasm] + Succinate [cytosol] <-> Citrate [cytosol] + Succinate [periplasm]

340. succinate transport via proton symport (2 H), periplasmatic
   2 H+ [periplasm] + Succinate [periplasm] -> 2 H+ [cytosol] + Succinate [cytosol]

341. Succinate transport via diffusion, periplasmatic
   Succinate [cytosol] <-> Succinate [periplasm]

342. Succintate transport via proton symport (3 H), periplasmatic
   3 H+ [periplasm] + Succinate [periplasm] -> 3 H+ [cytosol] + Succinate [cytosol]

343. Succinate diffusion extracellular to periplasm
   Succinate [extracellular space] <-> Succinate [periplasm]

344. Carboxycelecoxib Glucuronide diffusion extracellular to periplasm
   Carboxycelecoxib Glucuronide [extracellular space] <-> Carboxycelecoxib Glucuronide [periplasm]

345. Glucuronate transport in via proton symport Carboxycelecoxib Glucuronide, periplasmatic
   Carboxycelecoxib Glucuronide [periplasm] + H+ [periplasm] -> Carboxycelecoxib Glucuronide [cytosol] + H+ [cytosol]

346. beta-glucuronidase reaction product export Carboxycelecoxib, periplasmatic
   Carboxycelecoxib [cytosol] -> Carboxycelecoxib [periplasm]

347. Carboxycelecoxib diffusion extracellular to periplasm
   Carboxycelecoxib [extracellular space] <-> Carboxycelecoxib [periplasm]

348. Celecoxib Glucuronide diffusion extracellular to periplasm
   Celecoxib Glucuronide [extracellular space] <-> Celecoxib Glucuronide [periplasm]

349. Glucuronate transport in via proton symport Celecoxib Glucuronide, periplasmatic
   Celecoxib Glucuronide [periplasm] + H+ [periplasm] -> Celecoxib Glucuronide [cytosol] + H+ [cytosol]

350. beta-glucuronidase reaction product export Celecoxib, periplasmatic
   Celecoxib [cytosol] -> Celecoxib [periplasm]

351. Celecoxib diffusion extracellular to periplasm
   Celecoxib [extracellular space] <-> Celecoxib [periplasm]

352. beta-glucuronidase reaction product export Clopidogrel Carboxylic Acid, periplasmatic
   Clopidogrel Carboxylic Acid [cytosol] -> Clopidogrel Carboxylic Acid [periplasm]

353. Clopidogrel Carboxylic Acid diffusion extracellular to periplasm
   Clopidogrel Carboxylic Acid [extracellular space] <-> Clopidogrel Carboxylic Acid [periplasm]

354. Clopidogrel Acyl-Beta-D-Glucuronide diffusion extracellular to periplasm
   Clopidogrel Acyl-Beta-D-Glucuronide [extracellular space] <-> Clopidogrel Acyl-Beta-D-Glucuronide [periplasm]

355. Glucuronate transport in via proton symport Clopidogrel Acyl-Beta-D-Glucuronide, periplasmatic
   Clopidogrel Acyl-Beta-D-Glucuronide [periplasm] + H+ [periplasm] -> Clopidogrel Acyl-Beta-D-Glucuronide [cytosol] + H+ [cytosol]

356. Chloride diffusion extracellular to periplasm
   Chloride [extracellular space] <-> Chloride [periplasm]

357. Major Facilitator(MFS) TCDB:2.A.1.14.6, periplasmatic
   Chloride [periplasm] <-> Chloride [cytosol]

358. carbon dioxide diffusion extracellular to periplasm
   CO2 [extracellular space] <-> CO2 [periplasm]

359. CO2 Transporter via Diffusion, periplasmatic
   CO2 [periplasm] <-> CO2 [cytosol]

360. Co2+ diffusion extracellular to periplasm
   Co2+ [extracellular space] <-> Co2+ [periplasm]

361. cobalt transport in/out via permease (no H+), periplasmatic
   Co2+ [cytosol] <-> Co2+ [periplasm]

362. L-Carnitine diffusion extracellular to periplasm
   L-Carnitine [extracellular space] <-> L-Carnitine [periplasm]

363. Carnitine/butyrobetaine antiporter, periplasmatic
   L-Carnitine [periplasm] + gamma-butyrobetaine [cytosol] <-> L-Carnitine [cytosol] + gamma-butyrobetaine [periplasm]

364. gamma-butyrobetaine diffusion extracellular to periplasm
   gamma-butyrobetaine [extracellular space] <-> gamma-butyrobetaine [periplasm]

365. beta-glucuronidase reaction product export cerivastatin-M1, periplasmatic
   cerivastatin-M1 [cytosol] -> cerivastatin-M1 [periplasm]

366. cerivastatin-M1 diffusion extracellular to periplasm
   cerivastatin-M1 [extracellular space] <-> cerivastatin-M1 [periplasm]

367. beta-glucuronidase reaction product export cerivastatin-M23, periplasmatic
   cerivastatin-M23 [cytosol] -> cerivastatin-M23 [periplasm]

368. cerivastatin-M23 diffusion extracellular to periplasm
   cerivastatin-M23 [extracellular space] <-> cerivastatin-M23 [periplasm]

369. cytosine diffusion extracellular to periplasm
   cytosine [extracellular space] <-> cytosine [periplasm]

370. cytosine transport in via proton symport, periplasmatic
   cytosine [periplasm] + H+ [periplasm] -> cytosine [cytosol] + H+ [cytosol]

371. crotonobetaine diffusion extracellular to periplasm
   crotonobetaine [extracellular space] <-> crotonobetaine [periplasm]

372. Crotonobetaine transport, periplasmatic
   crotonobetaine [cytosol] -> crotonobetaine [periplasm]

373. Cu2+ diffusion extracellular to periplasm
   Cu2+ [extracellular space] <-> Cu2+ [periplasm]

374. Copper transport via ABC system, periplasmatic
   ATP [cytosol] + Cu2+ [periplasm] + H2O [cytosol] -> ADP [cytosol] + Cu2+ [cytosol] + H+ [cytosol] + phosphate [cytosol]

375. Copper export via ATPase, periplasmatic
   ATP [cytosol] + Cu2+ [cytosol] + H2O [cytosol] -> ADP [cytosol] + Cu2+ [periplasm] + H+ [cytosol] + phosphate [cytosol]

376. cerivastatin-M1-glucuronide diffusion extracellular to periplasm
   cerivastatin-M1-glucuronide [extracellular space] <-> cerivastatin-M1-glucuronide [periplasm]

377. Glucuronate transport in via proton symport cerivastatin-M1-glucuronide, periplasmatic
   cerivastatin-M1-glucuronide [periplasm] + H+ [periplasm] -> cerivastatin-M1-glucuronide [cytosol] + H+ [cytosol]

378. cerivastatin-M23-glucuronide diffusion extracellular to periplasm
   cerivastatin-M23-glucuronide [extracellular space] <-> cerivastatin-M23-glucuronide [periplasm]

379. Glucuronate transport in via proton symport cerivastatin-M23-glucuronide, periplasmatic
   cerivastatin-M23-glucuronide [periplasm] + H+ [periplasm] -> cerivastatin-M23-glucuronide [cytosol] + H+ [cytosol]

380. Cytidine diffusion extracellular to periplasm
   Cytidine [extracellular space] <-> Cytidine [periplasm]

381. Cytidine Transport in via Proton Symport, Reversible, periplasmatic
   Cytidine [periplasm] + H+ [periplasm] <-> Cytidine [cytosol] + H+ [cytosol]

382. Clonazepam diffusion extracellular to periplasm
   Clonazepam [extracellular space] <-> Clonazepam [periplasm]

383. Deaminated Amiodarone Glucuronide (M14) diffusion extracellular to periplasm
   Deaminated Amiodarone Glucuronide (M14) [extracellular space] <-> Deaminated Amiodarone Glucuronide (M14) [periplasm]

384. Glucuronate transport in via proton symport Deaminated Amiodarone Glucuronide (M14), periplasmatic
   Deaminated Amiodarone Glucuronide (M14) [periplasm] + H+ [periplasm] -> Deaminated Amiodarone Glucuronide (M14) [cytosol] + H+ [cytosol]

385. beta-glucuronidase reaction product export Deaminated Amiodarone (M5), periplasmatic
   Deaminated Amiodarone (M5) [cytosol] -> Deaminated Amiodarone (M5) [periplasm]

386. Deaminated Amiodarone (M5) diffusion extracellular to periplasm
   Deaminated Amiodarone (M5) [extracellular space] <-> Deaminated Amiodarone (M5) [periplasm]

387. 2-deoxyadenosine diffusion extracellular to periplasm
   2-deoxyadenosine [extracellular space] <-> 2-deoxyadenosine [periplasm]

388. deoxyadenosine transport in via proton symport reversible, periplasmatic
   2-deoxyadenosine [periplasm] + H+ [periplasm] <-> 2-deoxyadenosine [cytosol] + H+ [cytosol]

389. Diclofenac Acyl Glucuronide diffusion extracellular to periplasm
   Diclofenac Acyl Glucuronide [extracellular space] <-> Diclofenac Acyl Glucuronide [periplasm]

390. Glucuronate transport in via proton symport Diclofenac Acyl Glucuronide, periplasmatic
   Diclofenac Acyl Glucuronide [periplasm] + H+ [periplasm] -> Diclofenac Acyl Glucuronide [cytosol] + H+ [cytosol]

391. beta-glucuronidase reaction product export Diclofenac, periplasmatic
   Diclofenac [cytosol] -> Diclofenac [periplasm]

392. Diclofenac diffusion extracellular to periplasm
   Diclofenac [extracellular space] <-> Diclofenac [periplasm]

393. deoxycholic acid diffusion extracellular to periplasm
   deoxycholic acid [extracellular space] <-> deoxycholic acid [periplasm]

394. Deoxycytidine diffusion extracellular to periplasm
   Deoxycytidine [extracellular space] <-> Deoxycytidine [periplasm]

395. deoxycytidine transport in via proton symport reversible, periplasmatic
   Deoxycytidine [periplasm] + H+ [periplasm] <-> Deoxycytidine [cytosol] + H+ [cytosol]

396. Di-N-Desethylamiodarone Glucuronide Conjugate (DDEA_Glc)  diffusion extracellular to periplasm
   Di-N-Desethylamiodarone Glucuronide Conjugate (DDEA_Glc) [extracellular space] <-> Di-N-Desethylamiodarone Glucuronide Conjugate (DDEA_Glc) [periplasm]

397. Glucuronate transport in via proton symport Di-N-Desethylamiodarone Glucuronide Conjugate (DDEA_Glc), periplasmatic
   Di-N-Desethylamiodarone Glucuronide Conjugate (DDEA_Glc) [periplasm] + H+ [periplasm] -> Di-N-Desethylamiodarone Glucuronide Conjugate (DDEA_Glc) [cytosol] + H+ [cytosol]

398. beta-glucuronidase reaction product export Di-N-Desethylamiodarone (DDEA), periplasmatic
   Di-N-Desethylamiodarone (DDEA) [cytosol] -> Di-N-Desethylamiodarone (DDEA) [periplasm]

399. Di-N-Desethylamiodarone (DDEA)  diffusion extracellular to periplasm
   Di-N-Desethylamiodarone (DDEA) [extracellular space] <-> Di-N-Desethylamiodarone (DDEA) [periplasm]

400. Desmethylastemozole Glucuronide diffusion extracellular to periplasm
   Desmethylastemozole Glucuronide [extracellular space] <-> Desmethylastemozole Glucuronide [periplasm]

401. Glucuronate transport in via proton symport Desmethylastemozole Glucuronide, periplasmatic
   Desmethylastemozole Glucuronide [periplasm] + H+ [periplasm] -> Desmethylastemozole Glucuronide [cytosol] + H+ [cytosol]

402. beta-glucuronidase reaction product export Desmethylastemizole, periplasmatic
   Desmethylastemizole [cytosol] -> Desmethylastemizole [periplasm]

403. Desmethylastemizole diffusion extracellular to periplasm
   Desmethylastemizole [extracellular space] <-> Desmethylastemizole [periplasm]

404. Gemcitabine diffusion extracellular to periplasm
   Gemcitabine [extracellular space] <-> Gemcitabine [periplasm]

405. Cytidine Deaminase (Gemcitabine), periplasmatic
   Gemcitabine + H2O + H+ -> 2,2-Difluorodeoxyuridine + Ammonium  (periplasm)

406. 2,2-Difluorodeoxyuridine diffusion extracellular to periplasm
   2,2-Difluorodeoxyuridine [extracellular space] <-> 2,2-Difluorodeoxyuridine [periplasm]

407. glycochenodeoxycholate diffusion extracellular to periplasm
   glycochenodeoxycholate [extracellular space] <-> glycochenodeoxycholate [periplasm]

408. Deoxyguanosine diffusion extracellular to periplasm
   Deoxyguanosine [extracellular space] <-> Deoxyguanosine [periplasm]

409. deoxyguanosine transport in via proton symport, periplasmatic
   Deoxyguanosine [periplasm] + H+ [periplasm] -> Deoxyguanosine [cytosol] + H+ [cytosol]

410. 5,6-Dihydro-5-fluorouracil diffusion extracellular to periplasm
   5,6-Dihydro-5-fluorouracil [extracellular space] <-> 5,6-Dihydro-5-fluorouracil [periplasm]

411. 5,6-Dihydro 5-Fluoro Uracil Transport via Faciliated Diffusion, periplasmatic
   5,6-Dihydro-5-fluorouracil [periplasm] <-> 5,6-Dihydro-5-fluorouracil [cytosol]

412. Digoxin 16-Glucuronide diffusion extracellular to periplasm
   Digoxin 16-Glucuronide [extracellular space] <-> Digoxin 16-Glucuronide [periplasm]

413. Glucuronate transport in via proton symport Digoxin 16-Glucuronide, periplasmatic
   Digoxin 16-Glucuronide [periplasm] + H+ [periplasm] -> Digoxin 16-Glucuronide [cytosol] + H+ [cytosol]

414. beta-glucuronidase reaction product export Digoxin, periplasmatic
   Digoxin [cytosol] -> Digoxin [periplasm]

415. Digoxin diffusion extracellular to periplasm
   Digoxin [extracellular space] <-> Digoxin [periplasm]

416. Deoxyinosine diffusion extracellular to periplasm
   Deoxyinosine [extracellular space] <-> Deoxyinosine [periplasm]

417. deoxyinosine transport in via proton symport, periplasmatic
   Deoxyinosine [periplasm] + H+ [periplasm] -> Deoxyinosine [cytosol] + H+ [cytosol]

418. Deleobuvir Glucuronide diffusion extracellular to periplasm
   Deleobuvir Glucuronide [extracellular space] <-> Deleobuvir Glucuronide [periplasm]

419. Glucuronate transport in via proton symport Deleobuvir Glucuronide, periplasmatic
   Deleobuvir Glucuronide [periplasm] + H+ [periplasm] -> Deleobuvir Glucuronide [cytosol] + H+ [cytosol]

420. beta-glucuronidase reaction product export Deleobuvir, periplasmatic
   Deleobuvir [cytosol] -> Deleobuvir [periplasm]

421. Deleobuvir diffusion extracellular to periplasm
   Deleobuvir [extracellular space] <-> Deleobuvir [periplasm]

422. Dimethylamine diffusion extracellular to periplasm
   Dimethylamine [extracellular space] <-> Dimethylamine [periplasm]

423. Dimethylamine transport via proton symport, reversible, periplasmatic
   Dimethylamine [periplasm] + H+ [periplasm] <-> Dimethylamine [cytosol] + H+ [cytosol]

424. Dimethyl sulfoxide diffusion extracellular to periplasm
   Dimethyl sulfoxide [extracellular space] <-> Dimethyl sulfoxide [periplasm]

425. Dimethyl sulfide diffusion extracellular to periplasm
   Dimethyl sulfide [extracellular space] <-> Dimethyl sulfide [periplasm]

426. beta-glucuronidase reaction product export 5-O-Desmethyl Donepezil, periplasmatic
   5-O-Desmethyl Donepezil [cytosol] -> 5-O-Desmethyl Donepezil [periplasm]

427. 5-O-Desmethyl Donepezil diffusion extracellular to periplasm
   5-O-Desmethyl Donepezil [extracellular space] <-> 5-O-Desmethyl Donepezil [periplasm]

428. beta-glucuronidase reaction product export 6-O-Desmethyldonepezil, periplasmatic
   6-O-Desmethyldonepezil [cytosol] -> 6-O-Desmethyldonepezil [periplasm]

429. 6-O-Desmethyldonepezil diffusion extracellular to periplasm
   6-O-Desmethyldonepezil [extracellular space] <-> 6-O-Desmethyldonepezil [periplasm]

430. Donepezil Metabolite M11 diffusion extracellular to periplasm
   Donepezil Metabolite M11 [extracellular space] <-> Donepezil Metabolite M11 [periplasm]

431. Glucuronate transport in via proton symport Donepezil Metabolite M11, periplasmatic
   Donepezil Metabolite M11 [periplasm] + H+ [periplasm] -> Donepezil Metabolite M11 [cytosol] + H+ [cytosol]

432. Donepezil Metabolite M12 diffusion extracellular to periplasm
   Donepezil Metabolite M12 [extracellular space] <-> Donepezil Metabolite M12 [periplasm]

433. Glucuronate transport in via proton symport Donepezil Metabolite M12, periplasmatic
   Donepezil Metabolite M12 [periplasm] + H+ [periplasm] -> Donepezil Metabolite M12 [cytosol] + H+ [cytosol]

434. Donepezil Metabolite M13 diffusion extracellular to periplasm
   Donepezil Metabolite M13 [extracellular space] <-> Donepezil Metabolite M13 [periplasm]

435. Glucuronate transport in via proton symport Donepezil Metabolite M13, periplasmatic
   Donepezil Metabolite M13 [periplasm] + H+ [periplasm] -> Donepezil Metabolite M13 [cytosol] + H+ [cytosol]

436. Donepezil Metabolite M14 diffusion extracellular to periplasm
   Donepezil Metabolite M14 [extracellular space] <-> Donepezil Metabolite M14 [periplasm]

437. Glucuronate transport in via proton symport Donepezil Metabolite M14, periplasmatic
   Donepezil Metabolite M14 [periplasm] + H+ [periplasm] -> Donepezil Metabolite M14 [cytosol] + H+ [cytosol]

438. beta-glucuronidase reaction product export Donepezil Metabolite M9, periplasmatic
   Donepezil Metabolite M9 [cytosol] -> Donepezil Metabolite M9 [periplasm]

439. Donepezil Metabolite M9 diffusion extracellular to periplasm
   Donepezil Metabolite M9 [extracellular space] <-> Donepezil Metabolite M9 [periplasm]

440. Etravarine Dihydroxylated Glucuronide diffusion extracellular to periplasm
   Etravarine Dihydroxylated Glucuronide [extracellular space] <-> Etravarine Dihydroxylated Glucuronide [periplasm]

441. Glucuronate transport in via proton symport Etravarine Dihydroxylated Glucuronide, periplasmatic
   Etravarine Dihydroxylated Glucuronide [periplasm] + H+ [periplasm] -> Etravarine Dihydroxylated Glucuronide [cytosol] + H+ [cytosol]

442. beta-glucuronidase reaction product export Etravarine Dihydroxylated (M4  M5  M6), periplasmatic
   Etravarine Dihydroxylated (M4, M5, M6) [cytosol] -> Etravarine Dihydroxylated (M4, M5, M6) [periplasm]

443. Etravarine Dihydroxylated (M4, M5, M6) diffusion extracellular to periplasm
   Etravarine Dihydroxylated (M4, M5, M6) [extracellular space] <-> Etravarine Dihydroxylated (M4, M5, M6) [periplasm]

444. Dihydroxyvoriconazole Glucuronide diffusion extracellular to periplasm
   Dihydroxyvoriconazole Glucuronide [extracellular space] <-> Dihydroxyvoriconazole Glucuronide [periplasm]

445. Glucuronate transport in via proton symport Dihydroxyvoriconazole Glucuronide, periplasmatic
   Dihydroxyvoriconazole Glucuronide [periplasm] + H+ [periplasm] -> Dihydroxyvoriconazole Glucuronide [cytosol] + H+ [cytosol]

446. beta-glucuronidase reaction product export Dihydroxyvoriconazole, periplasmatic
   Dihydroxyvoriconazole [cytosol] -> Dihydroxyvoriconazole [periplasm]

447. Dihydroxyvoriconazole diffusion extracellular to periplasm
   Dihydroxyvoriconazole [extracellular space] <-> Dihydroxyvoriconazole [periplasm]